Pseudomonas_E_qingdaonensis_S29_bc29_testmultiplegenomes (TheMEMOLab/SalmonMicrobialGenomeAtlas_SMGA): Nucleotide salvage pathway
Organism: an organism or community that the file does not name
4 reactions and 4 genes.

- Adenine + 5-Phospho-alpha-D-ribose 1-diphosphate => AMP + Diphosphate in the cytosol. Adenine Phosphoribosyltransferase (EC 2.4.2.7, 2.4.2.8), encoded by Pseudomonas_E_qingdaonensis_S29_bc29__testmultiplegenomes.RAST.CDS.2695.
- Guanine + 5-Phospho-alpha-D-ribose 1-diphosphate => GMP + Diphosphate in the cytosol. Guanine Phosphoribosyltransferase (EC 2.4.2.22, 2.4.2.7, 2.4.2.8), encoded by Pseudomonas_E_qingdaonensis_S29_bc29__testmultiplegenomes.RAST.CDS.3805.
- Hypoxanthine + 5-Phospho-alpha-D-ribose 1-diphosphate => IMP + Diphosphate in the cytosol. Hypoxanthine Phosphoribosyltransferase (Hypoxanthine) (EC 2.4.2.8), encoded by Pseudomonas_E_qingdaonensis_S29_bc29__testmultiplegenomes.RAST.CDS.3805.
- 5-Phospho-alpha-D-ribose 1-diphosphate + uracil => Diphosphate + UMP in the cytosol. uracil phosphoribosyltransferase (EC 2.4.2.9), encoded by Pseudomonas_E_qingdaonensis_S29_bc29__testmultiplegenomes.RAST.CDS.3806 and Pseudomonas_E_qingdaonensis_S29_bc29__testmultiplegenomes.RAST.CDS.4317.